Pathway: Biosynthesis of secondary metabolites - Beta vulgaris (sugar beet) (part 5 of 5)
KEGG pathway bvg01110
Organism: Beta vulgaris (sugar beet) (Eukaryotes > Plants > Eudicots > Goosefoot family)
Derived from the reference map by orthology, which does not show that the pathway is active here.
Only part of this genome's gene assignments is listed here.

Further reactions:
  Naringenin <=> Eriodictyol. Naringenin + [Reduced NADPH---hemoprotein reductase] + Oxygen <=> Eriodictyol + [Oxidized NADPH---hemoprotein reductase] + H2O (R02442, EC 1.14.14.82). Catalysed by flavonoid 3'-monooxygenase: LOC104907876 (104907876).
  Eriodictyol <=> Taxifolin. Eriodictyol + 2-Oxoglutarate + Oxygen <=> Taxifolin + Succinate + CO2 (R03640, EC 1.14.11.9). Catalysed by naringenin 3-dioxygenase: 104895196, LOC104905115, LOC104905116, LOC104905117, LOC104905155.
  Taxifolin <=> Quercetin. Taxifolin + 2-Oxoglutarate + Oxygen <=> Quercetin + Succinate + CO2 + H2O (R02160, EC 1.14.20.6). Catalysed by flavonol synthase: 104883093, 104901038.
  Isoquercitrin <=> Rutin. Isoquercitrin + UDP-L-rhamnose <=> Rutin + UDP (R04900, EC 2.4.1.159). Catalysed by flavonol-3-O-glucoside L-rhamnosyltransferase: 104908786, 104908787.
  Dihydromyricetin <=> Myricetin. Dihydromyricetin + 2-Oxoglutarate + Oxygen <=> Myricetin + Succinate + CO2 + H2O (R06539, EC 1.14.20.6). Catalysed by flavonol synthase: 104883093, 104901038.
  Pentahydroxyflavanone <=> Dihydromyricetin. Pentahydroxyflavanone + 2-Oxoglutarate + Oxygen <=> Dihydromyricetin + Succinate + CO2 (R05039, EC 1.14.11.9). Catalysed by naringenin 3-dioxygenase: 104895196, LOC104905115, LOC104905116, LOC104905117, LOC104905155.
  Apigenin <=> Luteolin. Apigenin + [Reduced NADPH---hemoprotein reductase] + Oxygen <=> Luteolin + [Oxidized NADPH---hemoprotein reductase] + H2O (R06537, EC 1.14.14.82). Catalysed by flavonoid 3'-monooxygenase: LOC104907876.
  O-Succinyl-L-homoserine <=> Succinate + L-Cystathionine. O-Succinyl-L-homoserine + L-Cysteine <=> L-Cystathionine + Succinate (R03260, EC 2.5.1.48). Catalysed by cystathionine gamma-synthase: 104887321.
  Succinate <=> Succinyl-CoA. GTP + Succinate + CoA <=> GDP + Orthophosphate + Succinyl-CoA (R00432, EC 6.2.1.4). Catalysed by succinyl-CoA synthetase alpha subunit: LOC104902563 (104902563); succinyl-CoA synthetase beta subunit: LOC104895384 (104895384).
  Succinate <=> Succinyl-CoA. ITP + Succinate + CoA <=> IDP + Orthophosphate + Succinyl-CoA (R00727, EC 6.2.1.4). Catalysed by succinyl-CoA synthetase alpha subunit: LOC104902563; succinyl-CoA synthetase beta subunit: LOC104895384.
  Succinate <=> Fumarate. Quinone + Succinate <=> Hydroquinone + Fumarate (R02164, EC 1.3.5.1). Catalysed by succinate dehydrogenase (ubiquinone) flavoprotein subunit: 104895015; succinate dehydrogenase (ubiquinone) iron-sulfur subunit: 104895692, 104902827; succinate dehydrogenase (ubiquinone) cytochrome b560 subunit: LOC104902643 (104902643).
  O-Phospho-L-homoserine <=> L-Cystathionine. O-Phospho-L-homoserine + L-Cysteine <=> L-Cystathionine + Orthophosphate (R13363, EC 2.5.1.160). Catalysed by plant cystathionine gamma-synthase: 104887321.
  L-Threonine <=> Glycine. L-Threonine <=> Glycine + Acetaldehyde (R00751, EC 4.1.2.48). Catalysed by threonine aldolase: 104907682.
  L-Threonine <=> 2-Oxobutanoate. L-Threonine <=> 2-Oxobutanoate + Ammonia (R00996, EC 4.3.1.19). Catalysed by threonine dehydratase: LOC104898563.
  Abscisate <=> 8'-Hydroxyabscisate. Abscisate + [Reduced NADPH---hemoprotein reductase] + Oxygen <=> 8'-Hydroxyabscisate + [Oxidized NADPH---hemoprotein reductase] + H2O (R07202, EC 1.14.14.137). Catalysed by (+)-abscisic acid 8'-hydroxylase: 104883761, 104892458, 104900082.
  dTDP-L-rhamnose <=> dTDP-4-oxo-6-deoxy-D-glucose. dTDP-L-rhamnose + NADP+ <=> dTDP-4-oxo-6-deoxy-D-glucose + NADPH + H+ (R08935, EC 1.1.1.-). Catalysed by 3,5-epimerase/4-reductase: LOC104892361 (104892361).
  Geranyl diphosphate <=> all-trans-Nonaprenyl diphosphate. Geranyl diphosphate + 7 Isopentenyl diphosphate <=> all-trans-Nonaprenyl diphosphate + 7 Diphosphate (R09250, EC 2.5.1.84). Catalysed by all-trans-nonaprenyl-diphosphate synthase: 104899063.
  delta-Carotene <=> epsilon-Carotene (R07840, EC 5.5.1.18). Catalysed by lycopene epsilon-cyclase: 104909057.
  beta-Carotene <=> 9-cis-beta-Carotene (R10282, EC 5.2.1.14). Catalysed by beta-carotene isomerase: 104894577.
  9-cis-beta-Carotene <=> 9-cis-10'-Apo-beta-carotenal. 9-cis-beta-Carotene + Oxygen <=> 9-cis-10'-Apo-beta-carotenal + beta-Ionone (R10557, EC 1.13.11.68). Catalysed by 9-cis-beta-carotene 9',10'-cleaving dioxygenase: 104905320.
  9-cis-10'-Apo-beta-carotenal <=> Carlactone. 9-cis-10'-Apo-beta-carotenal + 2 Oxygen <=> Carlactone + (2E,4E,6E)-7-Hydroxy-4-methylhepta-2,4,6-trienal (R10558, EC 1.13.11.69). Catalysed by carlactone synthase / all-trans-10'-apo-beta-carotenal 13,14-cleaving dioxygenase: 104885388.
  Links Echinenone and 3'-Hydroxyechinenone. Echinenone + 2 Reduced ferredoxin + H+ + Oxygen <=> 3'-Hydroxyechinenone + 2 Oxidized ferredoxin + H2O (R07561, EC 1.14.15.24). Catalysed by beta-carotene 3-hydroxylase: LOC104888376.
  Links 3'-Hydroxyechinenone and Adonixanthin. 3'-Hydroxyechinenone + 2 Reduced ferredoxin + H+ + Oxygen <=> Adonixanthin + 2 Oxidized ferredoxin + H2O (R07569, EC 1.14.15.24). Catalysed by beta-carotene 3-hydroxylase: LOC104888376.
  Echinenone <=> 3-Hydroxyechinenone. Echinenone + 2 Reduced ferredoxin + H+ + Oxygen <=> 3-Hydroxyechinenone + 2 Oxidized ferredoxin + H2O (R07562, EC 1.14.15.24). Catalysed by beta-carotene 3-hydroxylase: LOC104888376.
  3-Hydroxyechinenone <=> Adonixanthin. 3-Hydroxyechinenone + 2 Reduced ferredoxin + H+ + Oxygen <=> Adonixanthin + 2 Oxidized ferredoxin + H2O (R07570, EC 1.14.15.24). Catalysed by beta-carotene 3-hydroxylase: LOC104888376.
  Dihydrokaempferol <=> Taxifolin. Dihydrokaempferol + [Reduced NADPH---hemoprotein reductase] + Oxygen <=> Taxifolin + [Oxidized NADPH---hemoprotein reductase] + H2O (R03124, EC 1.14.14.82). Catalysed by flavonoid 3'-monooxygenase: LOC104907876.
  Dihydrokaempferol <=> Kaempferol. Dihydrokaempferol + 2-Oxoglutarate + Oxygen <=> Kaempferol + Succinate + CO2 + H2O (R03126, EC 1.14.20.6). Catalysed by flavonol synthase: 104883093, 104901038.
  Kaempferol <=> Quercetin. Kaempferol + [Reduced NADPH---hemoprotein reductase] + Oxygen <=> Quercetin + [Oxidized NADPH---hemoprotein reductase] + H2O (R06538, EC 1.14.14.82). Catalysed by flavonoid 3'-monooxygenase: LOC104907876.
  Kaempferol 3-O-glucoside <=> Kaempferol-3-O-rutinoside. Kaempferol 3-O-glucoside + UDP-L-rhamnose <=> Kaempferol-3-O-rutinoside + UDP (R12046, EC 2.4.1.159). Catalysed by flavonol-3-O-glucoside L-rhamnosyltransferase: 104908786, 104908787.
  cis-3,4-Leucopelargonidin <=> Dihydrokaempferol. cis-3,4-Leucopelargonidin + 2-Oxoglutarate + Oxygen <=> Dihydrokaempferol + Succinate + CO2 + H2O (R06540, EC 1.14.20.4). Catalysed by anthocyanidin synthase: 104892380.
  cis-3,4-Leucopelargonidin <=> Afzelechin. cis-3,4-Leucopelargonidin + NADPH + H+ <=> Afzelechin + NADP+ + H2O (R06615, EC 1.17.1.3). Catalysed by leucoanthocyanidin reductase: LOC104908227 (104908227).
  Pelargonidin <=> Pelargonidin 3-O-glucoside. Pelargonidin + UDP-glucose <=> Pelargonidin 3-O-glucoside + UDP (R06534, EC 2.4.1.115). Catalysed by anthocyanidin 3-O-glucosyltransferase: LOC104888025 (104888025).
  Fe-coproporphyrin III <=> Coproporphyrin III. Fe-coproporphyrin III + 2 H+ <=> Coproporphyrin III + Fe2+ (R11329, EC 4.99.1.9). Catalysed by protoporphyrin/coproporphyrin ferrochelatase: 104886500, 104888230, 104904584.
  Aminofructose 6-phosphate <=> Iminoerythrose 4-phosphate. Aminofructose 6-phosphate + D-Ribose 5-phosphate <=> Iminoerythrose 4-phosphate + Sedoheptulose 7-phosphate (R06590, EC 2.2.1.1). Catalysed by transketolase: 104888662, 104905987.
  Cadaverine <=> 5-Aminopentanal. Cadaverine + H2O + Oxygen <=> 5-Aminopentanal + Ammonia + Hydrogen peroxide (R06740, EC 1.4.3.21). Catalysed by primary-amine oxidase: LOC104884038, LOC104892088, LOC104892090, LOC104892095, LOC104892124, LOC104894341, LOC104897280.
  AMP <=> ADP. ADP + H2O <=> AMP + Orthophosphate (R00122, EC 3.6.1.5). Catalysed by apyrase: 104897915, 104899915; apyrase: 104886770.
  AMP <=> ADP. ATP + AMP <=> 2 ADP (R00127, EC 2.7.4.3). Catalysed by adenylate kinase: 104884011, 104893496, 104898882, 104901827, 104906084, 104906273; adenylate kinase: 104892334.
  AMP <=> IMP. AMP + H2O <=> IMP + Ammonia (R00181, EC 3.5.4.6). Catalysed by AMP deaminase: 104892511, 104897993.
  IMP <=> 1-(5'-Phosphoribosyl)-5-formamido-4-imidazolecarboxamide. IMP + H2O <=> 1-(5'-Phosphoribosyl)-5-formamido-4-imidazolecarboxamide (R01127, EC 3.5.4.10). Catalysed by phosphoribosylaminoimidazolecarboxamide formyltransferase / IMP cyclohydrolase: 104894138, 104905845.
  IMP <=> Xanthosine 5'-phosphate. IMP + NAD+ + H2O <=> Xanthosine 5'-phosphate + NADH + H+ (R01130, EC 1.1.1.205). Catalysed by IMP dehydrogenase: 104886758.
  Xanthosine 5'-phosphate <=> Xanthine. Xanthosine 5'-phosphate + Diphosphate <=> Xanthine + 5-Phospho-alpha-D-ribose 1-diphosphate (R02142, EC 2.4.2.8). Catalysed by hypoxanthine phosphoribosyltransferase: LOC104901461 (104901461).
  Xanthosine 5'-phosphate <=> Xanthosine. Xanthosine 5'-phosphate + H2O <=> Xanthosine + Orthophosphate (R02719, EC 3.1.3.5). Catalysed by 5'/3'-nucleotidase: LOC104899800 (104899800), LOC104907010 (104907010), LOC104909039 (104909039).
  L-Asparagine <=> L-Aspartate. L-Asparagine + H2O <=> L-Aspartate + Ammonia (R00485, EC 3.5.1.1). Catalysed by L-asparaginase / beta-aspartyl-peptidase: LOC104893930 (104893930), LOC104902500 (104902500).
  Sulfate <=> Adenylyl sulfate. ATP + Sulfate <=> Diphosphate + Adenylyl sulfate (R00529, EC 2.7.7.4). Catalysed by 3'-phosphoadenosine 5'-phosphosulfate synthase: 104884601, 104905788.
  L-Asparagine <=> L-Aspartate. ATP + L-Aspartate + L-Glutamine + H2O <=> AMP + Diphosphate + L-Asparagine + L-Glutamate (R00578, EC 6.3.5.4). Catalysed by asparagine synthase (glutamine-hydrolysing): 104895680, 104899932, 104903732.
  N-Acetylornithine <=> L-Ornithine. N-Acetylornithine + H2O <=> Acetate + L-Ornithine (R00669, EC 3.5.1.14, 3.5.1.16). Catalysed by acetylornithine deacetylase: 104892923; aminoacylase: 104904088, 104904089, 104904090, 104904092, 104906914.
  (S)-Lactate <=> Pyruvate. (S)-Lactate + NAD+ <=> Pyruvate + NADH + H+ (R00703, EC 1.1.1.27). Catalysed by L-lactate dehydrogenase: 104907820.
  Ethanol <=> Acetaldehyde. Ethanol + NADP+ <=> Acetaldehyde + NADPH + H+ (R00746, EC 1.1.1.2). Catalysed by alcohol dehydrogenase (NADP+): LOC104888999 (104888999), LOC104893169 (104893169), LOC104893170 (104893170), LOC104898246 (104898246).
  Ethanol <=> Acetaldehyde. Ethanol + NAD+ <=> Acetaldehyde + NADH + H+ (R00754, EC 1.1.1.1). Catalysed by alcohol dehydrogenase: LOC104901423; S-(hydroxymethyl)glutathione dehydrogenase / alcohol dehydrogenase: 104883596, 104883598, 104884255, 104891903, 104899321; alcohol dehydrogenase class-P: LOC104901423, LOC104895143, LOC104895152, LOC104899454.
  5-Phosphoribosylamine <=> 5-Phospho-alpha-D-ribose 1-diphosphate. 5-Phosphoribosylamine + Diphosphate + L-Glutamate <=> L-Glutamine + 5-Phospho-alpha-D-ribose 1-diphosphate + H2O (R01072, EC 2.4.2.14). Catalysed by amidophosphoribosyltransferase: 104886844.
  L-Leucine <=> 4-Methyl-2-oxopentanoate. L-Leucine + 2-Oxoglutarate <=> 4-Methyl-2-oxopentanoate + L-Glutamate (R01090, EC 2.6.1.42). Catalysed by branched-chain amino acid aminotransferase: 104895858, 104901595, 104902333, 104902334.
  Butanoyl-CoA <=> Crotonoyl-CoA. Butanoyl-CoA + FAD <=> FADH2 + Crotonoyl-CoA (R01175, EC 1.3.3.6, 1.3.8.7). Catalysed by acyl-CoA oxidase: LOC104892502, LOC104892778, LOC104895703, LOC104903429; acyl-CoA dehydrogenase: LOC104884208 (104884208).
  L-Asparagine <=> 3-Cyano-L-alanine. L-Asparagine <=> 3-Cyano-L-alanine + H2O (R01267, EC 3.5.5.4, 4.2.1.65). Catalysed by beta-cyano-L-alanine hydratase/nitrilase: 104899831.
  Phenyllactate <=> Phenylpyruvate. Phenyllactate + NAD+ <=> Phenylpyruvate + NADH + H+ (R01370, EC 1.1.1.237). Catalysed by hydroxyphenylpyruvate reductase: 104904687.
  Phenyllactate <=> Phenylpyruvate. Phenyllactate + NADP+ <=> Phenylpyruvate + NADPH + H+ (R01371, EC 1.1.1.237). Catalysed by hydroxyphenylpyruvate reductase: 104904687.
  alpha-D-Glucose <=> beta-D-Glucose (R01602, EC 5.1.3.3). Catalysed by aldose 1-epimerase: LOC104894535 (104894535), LOC104906295 (104906295).
  beta-D-Glucose <=> beta-D-Glucose 6-phosphate. ATP + beta-D-Glucose <=> ADP + beta-D-Glucose 6-phosphate (R01600, EC 2.7.1.1). Catalysed by hexokinase: LOC104883129, LOC104883130, LOC104890049, LOC104902309, LOC104908065.
  alpha-D-Glucose <=> alpha-D-Glucose 6-phosphate. ATP + alpha-D-Glucose <=> ADP + alpha-D-Glucose 6-phosphate (R01786, EC 2.7.1.1). Catalysed by hexokinase: LOC104883129, LOC104883130, LOC104890049, LOC104902309, LOC104908065.
  (S)-3-Hydroxybutanoyl-CoA <=> Acetoacetyl-CoA. (S)-3-Hydroxybutanoyl-CoA + NAD+ <=> Acetoacetyl-CoA + NADH + H+ (R01975, EC 1.1.1.35). Catalysed by enoyl-CoA hydratase/3-hydroxyacyl-CoA dehydrogenase: 104902237, 104906532.
  2-Hexaprenyl-3-methyl-5-hydroxy-6-methoxy-1,4-benzoquinone <=> Ubiquinone-6. 2-Hexaprenyl-3-methyl-5-hydroxy-6-methoxy-1,4-benzoquinone + S-Adenosyl-L-methionine <=> Ubiquinone-6 + S-Adenosyl-L-homocysteine (R02175, EC 2.1.1.64). Catalysed by polyprenyldihydroxybenzoate methyltransferase / 3-demethylubiquinol 3-O-methyltransferase: 104903580.
  N-Acetylornithine <=> N-Acetyl-L-glutamate 5-semialdehyde. N-Acetylornithine + 2-Oxoglutarate <=> N-Acetyl-L-glutamate 5-semialdehyde + L-Glutamate (R02283, EC 2.6.1.11). Catalysed by acetylornithine aminotransferase: 104904493.
  Cinnamaldehyde <=> Cinnamoyl-CoA. Cinnamaldehyde + CoA + NADP+ <=> Cinnamoyl-CoA + NADPH + H+ (R02506, EC 1.2.1.44). Catalysed by cinnamoyl-CoA reductase: 104904880.
  (+)-Neomenthol <=> (-)-Menthone. (+)-Neomenthol + NADP+ <=> (-)-Menthone + NADPH + H+ (R02548, EC 1.1.1.208). Catalysed by (+)-neomenthol dehydrogenase: 104888569, 104899921.
  Prunasin <=> Mandelonitrile. Prunasin + H2O <=> Mandelonitrile + D-Glucose (R02558, EC 3.2.1.21). Catalysed by beta-glucosidase: 104889924, LOC104907107; beta-glucosidase: 104893418, 104894525, 104894964, 104899896, 104900440, 104907184, 104909120; beta-glucosidase: 104882831, 104891604, 104891605, 104900375.
  Long-chain acyl-CoA <=> Long-chain fatty acid. Long-chain acyl-CoA + H2O <=> Long-chain fatty acid + CoA (R09450, EC 3.1.2.2). Catalysed by acyl-coenzyme A thioesterase 1/2/4: 104887520, 104887531.
  Long-chain acyl-CoA <=> Wax ester (R09474, EC 2.3.1.20). Catalysed by diacylglycerol/phytol O-acyltransferase: 104895213.
  Long-chain acyl-CoA <=> Long-chain alcohol. Long-chain acyl-CoA + 2 NADPH + 2 H+ <=> Long-chain alcohol + 2 NADP+ + CoA (R10104, EC 1.2.1.84). Catalysed by alcohol-forming fatty acyl-CoA reductase: 104889660, 104892374, 104900337, 104900340, 104901470, 104901603.
  Tropine <=> Tropinone. Tropine + NADP+ <=> Tropinone + NADPH + H+ (R02832, EC 1.1.1.206). Catalysed by tropinone reductase I: 104883169, 104891675, 104900052, 104900054, 104900055, 104904607.
  Prunasin <=> Amygdalin. Prunasin + D-Glucose <=> Amygdalin + H2O (R02985, EC 3.2.1.21). Catalysed by beta-glucosidase: 104889924, LOC104907107; beta-glucosidase: 104893418, 104894525, 104894964, 104899896, 104900440, 104907184, 104909120; beta-glucosidase: 104882831, 104891604, 104891605, 104900375.
  (S)-3-Hydroxybutanoyl-CoA <=> Crotonoyl-CoA. (S)-3-Hydroxybutanoyl-CoA <=> Crotonoyl-CoA + H2O (R03026, EC 4.2.1.17). Catalysed by enoyl-CoA hydratase: 104888463; enoyl-CoA hydratase/3-hydroxyacyl-CoA dehydrogenase: 104902237, 104906532.
  (S)-2-Methylbutanoyl-CoA <=> 2-Methylbut-2-enoyl-CoA. (S)-2-Methylbutanoyl-CoA + Acceptor <=> 2-Methylbut-2-enoyl-CoA + Reduced acceptor (R03172, EC 1.3.8.7). Catalysed by acyl-CoA dehydrogenase: LOC104884208.
  Links (S)-2-Methylbutanoyl-CoA and CoA. (S)-2-Methylbutanoyl-CoA + Enzyme N6-(dihydrolipoyl)lysine <=> CoA + [Dihydrolipoyllysine-residue (2-methylpropanoyl)transferase] S-(2-methylbutanoyl)dihydrolipoyllysine (R03174, EC 2.3.1.168). Catalysed by 2-oxoisovalerate dehydrogenase E2 component (dihydrolipoyl transacylase): 104906530.
  (R)-3-(4-Hydroxyphenyl)lactate <=> 3-(4-Hydroxyphenyl)pyruvate. (R)-3-(4-Hydroxyphenyl)lactate + NAD+ <=> 3-(4-Hydroxyphenyl)pyruvate + NADH + H+ (R03337, EC 1.1.1.237). Catalysed by hydroxyphenylpyruvate reductase: 104904687.
  (R)-3-(4-Hydroxyphenyl)lactate <=> 3-(4-Hydroxyphenyl)pyruvate. (R)-3-(4-Hydroxyphenyl)lactate + NADP+ <=> 3-(4-Hydroxyphenyl)pyruvate + NADPH + H+ (R03339, EC 1.1.1.237). Catalysed by hydroxyphenylpyruvate reductase: 104904687.
  Lathosterol <=> 5alpha-Cholest-8-en-3beta-ol (R03353, EC 5.3.3.5). Catalysed by cholestenol Delta-isomerase: 104901952, 104901953, 104901954, 104901956, 104901957, 104901962.
  (3Z)-Phytochromobilin <=> Biliverdin. (3Z)-Phytochromobilin + 2 Oxidized ferredoxin <=> Biliverdin + 2 Reduced ferredoxin (R03678, EC 1.3.7.4). Catalysed by phytochromobilin:ferredoxin oxidoreductase: 104889193.
  5-Phosphoribosylamine <=> 5'-Phosphoribosylglycinamide. ATP + 5-Phosphoribosylamine + Glycine <=> ADP + Orthophosphate + 5'-Phosphoribosylglycinamide (R04144, EC 6.3.4.13). Catalysed by phosphoribosylamine---glycine ligase: 104900050.
  5'-Phosphoribosylglycinamide <=> 5'-Phosphoribosyl-N-formylglycinamide. 10-Formyltetrahydrofolate + 5'-Phosphoribosylglycinamide <=> Tetrahydrofolate + 5'-Phosphoribosyl-N-formylglycinamide (R04325, EC 2.1.2.2). Catalysed by phosphoribosylglycinamide formyltransferase: LOC104893907 (104893907).
  5'-Phosphoribosyl-N-formylglycinamide <=> 2-(Formamido)-N1-(5'-phosphoribosyl)acetamidine. ATP + 5'-Phosphoribosyl-N-formylglycinamide + L-Glutamine + H2O <=> ADP + Orthophosphate + 2-(Formamido)-N1-(5'-phosphoribosyl)acetamidine + L-Glutamate (R04463, EC 6.3.5.3). Catalysed by phosphoribosylformylglycinamidine synthase: LOC104885499 (104885499).
  2-(Formamido)-N1-(5'-phosphoribosyl)acetamidine <=> Aminoimidazole ribotide. ATP + 2-(Formamido)-N1-(5'-phosphoribosyl)acetamidine <=> ADP + Orthophosphate + Aminoimidazole ribotide (R04208, EC 6.3.3.1). Catalysed by phosphoribosylformylglycinamidine cyclo-ligase: LOC104904009 (104904009).
  1-(5-Phospho-D-ribosyl)-5-amino-4-imidazolecarboxylate <=> Aminoimidazole ribotide. 1-(5-Phospho-D-ribosyl)-5-amino-4-imidazolecarboxylate <=> Aminoimidazole ribotide + CO2 (R04209, EC 4.1.1.21). Catalysed by phosphoribosylaminoimidazole carboxylase: 104884365, 104902182.
  1-(5-Phospho-D-ribosyl)-5-amino-4-imidazolecarboxylate <=> 1-(5'-Phosphoribosyl)-5-amino-4-(N-succinocarboxamide)-imidazole. ATP + 1-(5-Phospho-D-ribosyl)-5-amino-4-imidazolecarboxylate + L-Aspartate <=> ADP + Orthophosphate + 1-(5'-Phosphoribosyl)-5-amino-4-(N-succinocarboxamide)-imidazole (R04591, EC 6.3.2.6). Catalysed by phosphoribosylaminoimidazole-succinocarboxamide synthase: 104903971.
  1-(5'-Phosphoribosyl)-5-amino-4-(N-succinocarboxamide)-imidazole <=> 1-(5'-Phosphoribosyl)-5-amino-4-imidazolecarboxamide. 1-(5'-Phosphoribosyl)-5-amino-4-(N-succinocarboxamide)-imidazole <=> Fumarate + 1-(5'-Phosphoribosyl)-5-amino-4-imidazolecarboxamide (R04559, EC 4.3.2.2). Catalysed by adenylosuccinate lyase: 104908791.
  1-(5'-Phosphoribosyl)-5-amino-4-imidazolecarboxamide <=> 1-(5'-Phosphoribosyl)-5-formamido-4-imidazolecarboxamide. 10-Formyltetrahydrofolate + 1-(5'-Phosphoribosyl)-5-amino-4-imidazolecarboxamide <=> Tetrahydrofolate + 1-(5'-Phosphoribosyl)-5-formamido-4-imidazolecarboxamide (R04560, EC 2.1.2.3). Catalysed by phosphoribosylaminoimidazolecarboxamide formyltransferase / IMP cyclohydrolase: 104894138, 104905845.
  (2S,3S)-3-Hydroxy-2-methylbutanoyl-CoA <=> 2-Methylbut-2-enoyl-CoA. (2S,3S)-3-Hydroxy-2-methylbutanoyl-CoA <=> 2-Methylbut-2-enoyl-CoA + H2O (R04204, EC 4.2.1.17). Catalysed by enoyl-CoA hydratase: 104888463.
  (-)-Jasmonic acid <=> Methyl jasmonate. S-Adenosyl-L-methionine + (-)-Jasmonic acid <=> S-Adenosyl-L-homocysteine + Methyl jasmonate (R05759, EC 2.1.1.141). Catalysed by jasmonate O-methyltransferase: LOC104889579 (104889579), 104903438.
  Divinyl chlorophyllide a <=> Chlorophyllide. Divinyl chlorophyllide a + NADPH + H+ <=> Chlorophyllide + NADP+ (R06272, EC 1.3.1.75). Catalysed by divinyl chlorophyllide a 8-vinyl-reductase: 104891135.
  Chlorophyllide <=> Protochlorophyllide. Chlorophyllide + NADP+ <=> Protochlorophyllide + NADPH + H+ (R03845, EC 1.3.1.33). Catalysed by protochlorophyllide reductase: LOC104891616 (104891616), LOC104903354 (104903354).
  Protochlorophyllide <=> Divinylprotochlorophyllide. Divinylprotochlorophyllide + NADPH + H+ <=> Protochlorophyllide + NADP+ (R06896, EC 1.3.1.75). Catalysed by divinyl chlorophyllide a 8-vinyl-reductase: 104891135.
  Chlorophyllide <=> Chlorophyll a. Chlorophyll a + H2O <=> Chlorophyllide + Phytol (R05618, EC 3.1.1.14). Catalysed by chlorophyllase: LOC104886508 (104886508), LOC104907958 (104907958).
  Chlorophyll a <=> Pheophytin a. Chlorophyll a + 2 H+ <=> Pheophytin a + Magnesium cation (R08584, EC 4.99.1.10). Catalysed by magnesium dechelatase: LOC104892367 (104892367), LOC104894688 (104894688).
  Chlorophyllide <=> Chlorophyll a. Chlorophyllide + Phytyl diphosphate <=> Chlorophyll a + Diphosphate (R06284, EC 2.5.1.62). Catalysed by chlorophyll/bacteriochlorophyll a synthase: 104892512.
  Chlorophyllide <=> 7(1)-Hydroxychlorophyllide a. Chlorophyllide + Oxygen + NADPH + H+ <=> 7(1)-Hydroxychlorophyllide a + H2O + NADP+ (R08203, EC 1.14.13.122). Catalysed by chlorophyllide a oxygenase: 104893235.
  7(1)-Hydroxychlorophyllide a <=> Chlorophyllide b. 7(1)-Hydroxychlorophyllide a + Oxygen + NADPH + H+ <=> Chlorophyllide b + 2 H2O + NADP+ (R08204, EC 1.14.13.122). Catalysed by chlorophyllide a oxygenase: 104893235.
  Chlorophyllide b <=> Chlorophyll b. Chlorophyllide b + Phytyl diphosphate <=> Chlorophyll b + Diphosphate (R09067, EC 2.5.1.62). Catalysed by chlorophyll/bacteriochlorophyll a synthase: 104892512.
  Chlorophyll b <=> 7(1)-Hydroxychlorophyll a. 7(1)-Hydroxychlorophyll a + NAD+ <=> Chlorophyll b + NADH + H+ (R09069, EC 1.1.1.294). Catalysed by chlorophyll(ide) b reductase: 104884604, 104902204.
  7(1)-Hydroxychlorophyll a <=> Chlorophyll a. 7(1)-Hydroxychlorophyll a + 2 Reduced ferredoxin + 2 H+ <=> Chlorophyll a + 2 Oxidized ferredoxin + H2O (R09071, EC 1.17.7.2). Catalysed by 7-hydroxymethyl chlorophyll a reductase: LOC104884684 (104884684).
  Chlorophyll b <=> 7(1)-Hydroxychlorophyll a. 7(1)-Hydroxychlorophyll a + NADP+ <=> Chlorophyll b + NADPH + H+ (R09070, EC 1.1.1.294). Catalysed by chlorophyll(ide) b reductase: 104884604, 104902204.
  Chlorophyllide b <=> Chlorophyll b. Chlorophyll b + H2O <=> Chlorophyllide b + Phytol (R09068, EC 3.1.1.14). Catalysed by chlorophyllase: LOC104886508, LOC104907958.
  7(1)-Hydroxychlorophyllide a <=> Chlorophyllide b. 7(1)-Hydroxychlorophyllide a + NAD+ <=> Chlorophyllide b + NADH + H+ (R08914, EC 1.1.1.294). Catalysed by chlorophyll(ide) b reductase: 104884604, 104902204.
  7(1)-Hydroxychlorophyllide a <=> Chlorophyllide b. 7(1)-Hydroxychlorophyllide a + NADP+ <=> Chlorophyllide b + NADPH + H+ (R08915, EC 1.1.1.294). Catalysed by chlorophyll(ide) b reductase: 104884604, 104902204.
  Chlorophyllide <=> Pheophorbide a. Chlorophyllide + 2 H+ <=> Pheophorbide a + Magnesium cation (R09033, EC 4.99.1.10). Catalysed by magnesium dechelatase: LOC104892367, LOC104894688.
  Pheophorbide a <=> Red chlorophyll catabolite. Pheophorbide a + 2 Reduced ferredoxin + 2 H+ + Oxygen <=> Red chlorophyll catabolite + 2 Oxidized ferredoxin (R08921, EC 1.14.15.17). Catalysed by pheophorbide a oxygenase: LOC104902984 (104902984).
  Bacteriochlorophyllide a <=> Geranylgeranyl bacteriochlorophyllide a. Geranylgeranyl diphosphate + Bacteriochlorophyllide a <=> Geranylgeranyl bacteriochlorophyllide a + Diphosphate (R11514, EC 2.5.1.133). Catalysed by chlorophyll/bacteriochlorophyll a synthase: 104892512.
  Divinyl chlorophyllide a <=> Divinylprotochlorophyllide. Divinyl chlorophyllide a + NADP+ <=> Divinylprotochlorophyllide + NADPH + H+ (R06286, EC 1.3.1.33). Catalysed by protochlorophyllide reductase: LOC104891616, LOC104903354.
  (-)-Epiafzelechin <=> Pelargonidin. (-)-Epiafzelechin + 2 NADP+ <=> Pelargonidin + 2 NADPH + H+ (R06541, EC 1.3.1.77). Catalysed by anthocyanidin reductase: 104883056.
  (-)-Epicatechin <=> Cyanidin. (-)-Epicatechin + 2 NADP+ <=> Cyanidin + 2 NADPH + H+ (R06542, EC 1.3.1.77). Catalysed by anthocyanidin reductase: 104883056.
  Cyanidin <=> Leucocyanidin. Cyanidin + Succinate + CO2 + 2 H2O <=> Leucocyanidin + 2-Oxoglutarate + Oxygen + H+ (R05036, EC 1.14.20.4). Catalysed by anthocyanidin synthase: 104892380.
  Leucocyanidin <=> Taxifolin. Leucocyanidin + NADP+ <=> Taxifolin + NADPH + H+ (R03636, EC 1.1.1.219). Catalysed by bifunctional dihydroflavonol 4-reductase/flavanone 4-reductase: LOC104889670.
  Leucocyanidin <=> Taxifolin. Leucocyanidin + 2-Oxoglutarate + Oxygen <=> Taxifolin + Succinate + CO2 + H2O (R05723, EC 1.14.20.4). Catalysed by anthocyanidin synthase: 104892380.
  Leucocyanidin <=> (+)-Catechin. Leucocyanidin + NADPH + H+ <=> (+)-Catechin + NADP+ + H2O (R06532, EC 1.17.1.3). Catalysed by leucoanthocyanidin reductase: LOC104908227.
  Cyanidin <=> Cyanidin 3-O-glucoside. Cyanidin + UDP-glucose <=> Cyanidin 3-O-glucoside + UDP (R06535, EC 2.4.1.115). Catalysed by anthocyanidin 3-O-glucosyltransferase: LOC104888025.
  (-)-Epigallocatechin <=> Delphinidin. (-)-Epigallocatechin + 2 NADP+ <=> Delphinidin + 2 NADPH + H+ (R06543, EC 1.3.1.77). Catalysed by anthocyanidin reductase: 104883056.
  Delphinidin <=> Leucodelphinidin. Delphinidin + Succinate + CO2 + 2 H2O <=> Leucodelphinidin + 2-Oxoglutarate + Oxygen + H+ (R05037, EC 1.14.20.4). Catalysed by anthocyanidin synthase: 104892380.
  Leucodelphinidin <=> Dihydromyricetin. Leucodelphinidin + NADP+ <=> Dihydromyricetin + NADPH + H+ (R05038, EC 1.1.1.219). Catalysed by bifunctional dihydroflavonol 4-reductase/flavanone 4-reductase: LOC104889670.
  Leucodelphinidin <=> (+)-Gallocatechin. Leucodelphinidin + NADPH + H+ <=> (+)-Gallocatechin + NADP+ + H2O (R06533, EC 1.17.1.3). Catalysed by leucoanthocyanidin reductase: LOC104908227.
  Delphinidin <=> Delphinidin 3-O-glucoside. Delphinidin + UDP-glucose <=> Delphinidin 3-O-glucoside + UDP (R06536, EC 2.4.1.115). Catalysed by anthocyanidin 3-O-glucosyltransferase: LOC104888025.
  Lathosterol <=> 7-Dehydrocholesterol. Lathosterol + 2 Ferrocytochrome b5 + Oxygen + 2 H+ <=> 7-Dehydrocholesterol + 2 Ferricytochrome b5 + 2 H2O (R07215, EC 1.14.19.20). Catalysed by Delta7-sterol 5-desaturase: 104888098, 104888101, 104906256.
  1,7-Dimethylxanthine <=> 1,7-Dimethyluric acid. 1,7-Dimethylxanthine + Oxygen + H2O <=> 1,7-Dimethyluric acid + Hydrogen peroxide (R07977, EC 1.17.3.2). Catalysed by xanthine dehydrogenase/oxidase: 104889971, LOC125497124 (125497124).
  Primary fluorescent chlorophyll catabolite <=> Red chlorophyll catabolite. Primary fluorescent chlorophyll catabolite + 2 Oxidized ferredoxin <=> Red chlorophyll catabolite + 2 Reduced ferredoxin + 2 H+ (R09032, EC 1.3.7.12). Catalysed by red chlorophyll catabolite reductase: 104883759.
  Long-chain aldehyde <=> Alkane. Long-chain aldehyde <=> Alkane + CO (R09466, EC 4.1.99.5). Catalysed by aldehyde decarbonylase: 104905209, 104905211.
  (2E,6E)-Farnesol <=> trans,trans-Farnesyl phosphate. (2E,6E)-Farnesol + CTP <=> trans,trans-Farnesyl phosphate + CDP (R09849, EC 2.7.1.216). Catalysed by farnesol kinase: LOC104903117 (104903117).
  (+)-Secoisolariciresinol <=> (-)-Lariciresinol. (+)-Secoisolariciresinol + NADP+ <=> (-)-Lariciresinol + NADPH + H+ (R10228, EC 1.23.1.4). Catalysed by pinoresinol/lariciresinol reductase: LOC104893088.
  (-)-Lariciresinol <=> (-)-Pinoresinol. (-)-Lariciresinol + NADP+ <=> (-)-Pinoresinol + NADPH + H+ (R10227, EC 1.23.1.3). Catalysed by pinoresinol/lariciresinol reductase: LOC104893088.
  (2E,6E)-Farnesol <=> 2-trans,6-trans-Farnesal. (2E,6E)-Farnesol + NAD+ <=> 2-trans,6-trans-Farnesal + NADH + H+ (R10412, EC 1.1.1.354). Catalysed by NAD+-dependent farnesol dehydrogenase: 104898527.
  Very-long-chain (3R)-3-hydroxyacyl-CoA <=> Very-long-chain 3-oxoacyl-CoA. Very-long-chain (3R)-3-hydroxyacyl-CoA + NADP+ <=> Very-long-chain 3-oxoacyl-CoA + NADPH + H+ (R10826, EC 1.1.1.330). Catalysed by 17beta-estradiol 17-dehydrogenase / very-long-chain 3-oxoacyl-CoA reductase: 104897234, 104897235.
  Very-long-chain (3R)-3-hydroxyacyl-CoA <=> Very-long-chain trans-2,3-dehydroacyl-CoA. Very-long-chain (3R)-3-hydroxyacyl-CoA <=> Very-long-chain trans-2,3-dehydroacyl-CoA + H2O (R10827, EC 4.2.1.134). Catalysed by very-long-chain (3R)-3-hydroxyacyl-CoA dehydratase: 104895506, 104900172.
  Very-long-chain trans-2,3-dehydroacyl-CoA <=> Very-long-chain acyl-CoA. Very-long-chain acyl-CoA + NADP+ <=> Very-long-chain trans-2,3-dehydroacyl-CoA + NADPH + H+ (R10828, EC 1.3.1.93). Catalysed by very-long-chain enoyl-CoA reductase: LOC104904012 (104904012).
  Bacteriochlorophyll a <=> Geranylgeranyl bacteriochlorophyllide a. Bacteriochlorophyll a + 3 NADP+ <=> Geranylgeranyl bacteriochlorophyllide a + 3 NADPH + 3 H+ (R11226, EC 1.3.1.111). Catalysed by geranylgeranyl diphosphate/geranylgeranyl-bacteriochlorophyllide a reductase: 104894042, 104899916.
  Dihydro-4-coumaroyl-CoA <=> Phloretin. Dihydro-4-coumaroyl-CoA + 3 Malonyl-CoA <=> Phloretin + 4 CoA + 3 CO2 (R12117, EC 2.3.1.74). Catalysed by chalcone synthase: LOC104887630, 104887632, LOC104897651, LOC104897756, LOC104903734, LOC104905365, LOC104905366, LOC104905367, LOC109136247.
  9-Hydroxy-12-oxo-10(E),15(Z)-octadecadienoic acid <=> 9-Hydroxy-12-oxo-15(Z)-octadecenoic acid. 9-Hydroxy-12-oxo-10(E),15(Z)-octadecadienoic acid + NADPH + H+ <=> 9-Hydroxy-12-oxo-15(Z)-octadecenoic acid + NADP+ (R12141, EC 1.3.1.-). Catalysed by chloroplastic oxoene reductase: 104908774, 104908775, 104908776.
  Links (11R)-Carlactonoic acid and (11R)-Methyl carlactonoate. (11R)-Carlactonoic acid + S-Adenosyl-L-methionine <=> (11R)-Methyl carlactonoate + S-Adenosyl-L-homocysteine (R13561, EC 2.1.1.-). Catalysed by carlactonoate methyltransferase: LOC104895064 (104895064).
  UDP-glucose <=> D-Glucose 1-phosphate. UDP-glucose + H2O <=> UMP + D-Glucose 1-phosphate (R00287, EC 3.6.1.9). Catalysed by ectonucleotide pyrophosphatase/phosphodiesterase family member 1/3: LOC104884386 (104884386).
  UDP-glucose <=> D-Glucose 1-phosphate. UTP + D-Glucose 1-phosphate <=> Diphosphate + UDP-glucose (R00289, EC 2.7.7.64, 2.7.7.9). Catalysed by UTP--glucose-1-phosphate uridylyltransferase: 104907700; UDP-sugar pyrophosphorylase: 104894442.
  UDP-glucose <=> Amylose. UDP-glucose + Amylose <=> UDP + Amylose (R00292, EC 2.4.1.242). Catalysed by granule-bound starch synthase: 104883332, 104892645.
  D-Fructose <=> D-Fructose 6-phosphate. ATP + D-Fructose <=> ADP + D-Fructose 6-phosphate (R00760, EC 2.7.1.1, 2.7.1.4). Catalysed by hexokinase: LOC104883129, LOC104883130, LOC104890049, LOC104902309, LOC104908065; fructokinase: 104888823, 104906399, 104906815, 104908806.
  UDP-glucose <=> Sucrose 6'-phosphate. UDP-glucose + D-Fructose 6-phosphate <=> UDP + Sucrose 6'-phosphate (R00766, EC 2.4.1.14). Catalysed by sucrose-phosphate synthase: SBSPS1 (104901950), LOC104909043 (104909043).
  Sucrose 6'-phosphate <=> Sucrose. Sucrose 6'-phosphate + H2O <=> Sucrose + Orthophosphate (R00805, EC 3.1.3.24). Catalysed by sucrose-6-phosphatase: 104893197, 104907189.
  Sucrose <=> D-Fructose. Sucrose + H2O <=> D-Fructose + D-Glucose (R00801, EC 3.2.1.20, 3.2.1.26). Catalysed by alpha-glucosidase: 104888349, 104888351, 104888352, 104888362; beta-fructofuranosidase: BIN46 (104886617), 104888690, BIN44 (104892056), 104898340, 104899808, BIN35 (104899809), 104901010, 104901012, 104909084; beta-fructofuranosidase: LOC104884264 (104884264), LOC104890239 (104890239), LOC104890680 (104890680), LOC104894771 (104894771), LOC104900355 (104900355), LOC104903987 (104903987), LOC104905111 (104905111).
  Sucrose <=> UDP-glucose. UDP-glucose + D-Fructose <=> UDP + Sucrose (R00806, EC 2.4.1.13). Catalysed by sucrose synthase: 104891266, SBSS1 (104898912), 104900089, 104901675.
  UDP-glucose <=> alpha,alpha'-Trehalose 6-phosphate. UDP-glucose + alpha-D-Glucose 6-phosphate <=> UDP + alpha,alpha'-Trehalose 6-phosphate (R02737, EC 2.4.1.15). Catalysed by trehalose 6-phosphate synthase/phosphatase: LOC104887979 (104887979), LOC104891294 (104891294), LOC104893000 (104893000), LOC104894247 (104894247), LOC104897415 (104897415), LOC104901797 (104901797).
  alpha,alpha'-Trehalose 6-phosphate <=> alpha,alpha-Trehalose. alpha,alpha'-Trehalose 6-phosphate + H2O <=> alpha,alpha-Trehalose + Orthophosphate (R02778, EC 3.1.3.12). Catalysed by trehalose 6-phosphate phosphatase: 104885430, 104888283, 104892054, 104892603, 104895698, 104906608; trehalose 6-phosphate synthase/phosphatase: LOC104887979, LOC104891294, LOC104893000, LOC104894247, LOC104897415, LOC104901797.
  Links UDP-glucose and UDP-6-sulfoquinovose. UDP-glucose + Sulfite <=> UDP-6-sulfoquinovose + H2O (R05775, EC 3.13.1.1). Catalysed by UDP-sulfoquinovose synthase: 104886625.
  (S)-3-Methyl-2-oxopentanoic acid + Enzyme N6-(lipoyl)lysine <=> [Dihydrolipoyllysine-residue (2-methylpropanoyl)transferase] S-(2-methylbutanoyl)dihydrolipoyllysine + CO2 (R04225, EC 1.2.4.4). Catalysed by 2-oxoisovalerate dehydrogenase E1 component subunit alpha: LOC104894712 (104894712), 104895418; 2-oxoisovalerate dehydrogenase E1 component subunit beta: 104889831.
  Prephytoene diphosphate <=> all-trans-Phytoene + Diphosphate (R07270, EC 2.5.1.32). Catalysed by 15-cis-phytoene synthase: 104889868, 104889869, 104889870, 104891263.
  Episterol + 2 Ferrocytochrome b5 + Oxygen + 2 H+ <=> 5,7,24(28)-Ergostatrienol + 2 Ferricytochrome b5 + 2 H2O (R07505). Catalysed by Delta7-sterol 5-desaturase: 104888098, 104888101, 104906256.
  Enzyme N6-(dihydrolipoyl)lysine + NAD+ <=> Enzyme N6-(lipoyl)lysine + NADH + H+ (R07618, EC 1.8.1.4). Catalysed by dihydrolipoyl dehydrogenase: LOC104888407, LOC104889141.

Other genes on the map:
  104899112: pyruvate [K01006; EC 2.7.9.1]
  104892526: pyruvate decarboxylase 2 [K01568; EC 4.1.1.1]
  104900580: pyruvate decarboxylase 1 [K01568; EC 4.1.1.1]
  104900304: N-carbamoylputrescine amidase [K12251; EC 3.5.1.53]
  LOC104902103 (104902103): cytochrome P450 734A1-like [K15639; EC 1.14.-.-]
  LOC104904599 (104904599): cytochrome P450 734A1 [K15639; EC 1.14.-.-]
  104886613: cytochrome P450 711A1 [K20771; EC 1.14.-.-]
  LOC104895627 (104895627): tyramine/3-methoxytyramine hydroxylase [K29214; EC 1.14.-.-]
  LOC104895710 (104895710): tyramine/3-methoxytyramine hydroxylase [K29214; EC 1.14.-.-]

Modules complete in this genome:
  Lysine biosynthesis, DAP aminotransferase pathway, aspartate => lysine (M00527)
  Tocopherol/tocotorienol biosynthesis, homogentisate + phytyl/geranylgeranyl-PP => tocopherol/tocotorienol (M00112)
  Jasmonic acid biosynthesis (M00113)
  Valine/isoleucine biosynthesis, pyruvate => valine / 2-oxobutanoate => isoleucine (M00019)
  Cysteine biosynthesis, serine => cysteine (M00021)
  Shikimate pathway, phosphoenolpyruvate + erythrose-4P => chorismate (M00022)
  Tryptophan biosynthesis, chorismate => tryptophan (M00023)
  Riboflavin biosynthesis, plants and bacteria, GTP => riboflavin/FMN/FAD (M00125)
  Ethylene biosynthesis, methionine => ethylene (M00368)
  C10-C20 isoprenoid biosynthesis, bacteria (M00364)
  C10-C20 isoprenoid biosynthesis, plants (M00366)
  Histidine biosynthesis, PRPP => histidine (M00026)
  Tyrosine biosynthesis, chorismate => arogenate => tyrosine (M00040)
  Flavanone biosynthesis, phenylalanine => naringenin (M00137)
  Flavonoid biosynthesis, naringenin => pelargonidin (M00138)
  Monolignol biosynthesis, phenylalanine/tyrosine => monolignol (M00039)
  Castasterone biosynthesis, plants, campesterol => castasterone (M00371)
  Glyoxylate cycle (M00012)
  Abscisic acid biosynthesis, plants, 9'-cis-neoxanthin/9-cis-violaxanthin => abscisic acid (M00372)
  Ascorbate biosynthesis, plants, fructose-6P => ascorbate (M00114)
  Threonine biosynthesis, aspartate => homoserine => threonine (M00018)
  Heme biosynthesis, plants and bacteria, glutamate => heme (M00121)
  C5 isoprenoid biosynthesis, mevalonate pathway (M00095)
  C5 isoprenoid biosynthesis, non-mevalonate pathway (M00096)
  Lycopene biosynthesis, geranylgeranyl-PP => lycopene (M00097)
  Leucine biosynthesis, 2-oxoisovalerate => 2-oxoisocaproate (M00432)
  Phenylalanine biosynthesis, chorismate => arogenate => phenylalanine (M00910)
  Gibberellin A12 biosynthesis, plants, GAPP => GA12 (M00927)
  Betacyanin biosynthesis, L-tyrosine => amaranthin (M00961)
  Phytosterol biosynthesis, squalene 2,3-epoxide => campesterol/sitosterol (M00917)
  Phylloquinone biosynthesis, chorismate (+ phytyl-PP) => phylloquinol (M00932)
  Plastoquinone biosynthesis, homogentisate + solanesyl-PP => plastoquinol (M00933)
  Melatonin biosynthesis, plants, tryptophan => serotonin => melatonin (M00936)
  Gibberellin A4/A1 biosynthesis, plants, GA12/GA53 => GA4/GA1 (M00928)
  Lutein biosynthesis, plants, lycopene => lutein (M01040)
  Xanthophyll cycle (M01046)
  Zeaxanthin biosynthesis, lycopene => beta-carotene => zeaxanthin (M01045)
